Alanine, aspartate and glutamate metabolism - Burkholderia multivorans ATCC 17616 (JGI)
KEGG pathway bmu00250
Organism: Burkholderia multivorans ATCC 17616 (JGI) (Prokaryotes > Bacteria > Betaproteobacteria > Burkholderia)
Projected from a reference pathway through KEGG orthologs, so not all of it need apply to this organism.
Class: Metabolism > Amino acid metabolism

[GABA (gamma-Aminobutyrate) shunt (module M00027, partly present)]
1. L-Glutamate => 4-Aminobutanoate. Reaction R00261. No gene is listed for this step.
2. 4-Aminobutanoate <=> Succinate semialdehyde. 4-Aminobutanoate + 2-Oxoglutarate <=> Succinate semialdehyde + L-Glutamate (R01648, EC 2.6.1.19). Catalysed by 4-aminobutyrate aminotransferase: Bmul_3364.
3. Succinate semialdehyde => Succinate. Succinate semialdehyde + NAD+ + H2O <=> Succinate + NADH + H+ (R00713, EC 1.2.1.16). Catalysed by succinate-semialdehyde dehydrogenase / glutarate-semialdehyde dehydrogenase: Bmul_3363, Bmul_4215, Bmul_6021. Alternatively: Succinate semialdehyde + NADP+ + H2O <=> Succinate + NADPH + H+ (R00714, EC 1.2.1.16, 1.2.1.79). Catalysed by succinate-semialdehyde dehydrogenase / glutarate-semialdehyde dehydrogenase: Bmul_3363, Bmul_4215, Bmul_6021.

[Further reactions]
L-Glutamate <=> Ammonia + 2-Oxoglutarate. L-Glutamate + NAD+ + H2O <=> 2-Oxoglutarate + Ammonia + NADH + H+ (R00243, EC 1.4.1.2, 1.4.1.3). Catalysed by glutamate dehydrogenase (NAD(P)+): Bmul_2715; glutamate dehydrogenase: Bmul_4010.
L-Glutamate <=> Ammonia + 2-Oxoglutarate. L-Glutamate + NADP+ + H2O <=> 2-Oxoglutarate + Ammonia + NADPH + H+ (R00248, EC 1.4.1.13, 1.4.1.3). Catalysed by glutamate dehydrogenase (NAD(P)+): Bmul_2715; glutamate synthase (NADPH) large chain: Bmul_0305; glutamate synthase (NADPH) small chain: Bmul_0306.
L-Glutamine + 2-Oxoglutarate => L-Glutamate. 2 L-Glutamate + NADP+ <=> L-Glutamine + 2-Oxoglutarate + NADPH + H+ (R00114, EC 1.4.1.13). Catalysed by glutamate synthase (NADPH) large chain: Bmul_0305; glutamate synthase (NADPH) small chain: Bmul_0306.
L-Glutamate => L-Glutamine. ATP + L-Glutamate + Ammonia <=> ADP + Orthophosphate + L-Glutamine (R00253, EC 6.3.1.2). Catalysed by glutamine synthetase: Bmul_1122, Bmul_1107, Bmul_2988, Bmul_3721.
L-Glutamine => Ammonia + L-Glutamate. L-Glutamine + H2O <=> L-Glutamate + Ammonia (R00256, EC 3.5.1.2, 6.3.5.5). Catalysed by glutaminase: Bmul_3676; carbamoyl-phosphate synthase large subunit: Bmul_2028; carbamoyl-phosphate synthase small subunit: Bmul_2030.
L-Glutamine => Carbamoyl phosphate. 2 ATP + L-Glutamine + HCO3- + H2O <=> 2 ADP + Orthophosphate + L-Glutamate + Carbamoyl phosphate (R00575, EC 6.3.5.5). Catalysed by carbamoyl-phosphate synthase large subunit: Bmul_2028; carbamoyl-phosphate synthase small subunit: Bmul_2030.
L-Glutamine => D-Glucosamine 6-phosphate. L-Glutamine + D-Fructose 6-phosphate <=> L-Glutamate + D-Glucosamine 6-phosphate (R00768, EC 2.6.1.16). Catalysed by glutamine---fructose-6-phosphate transaminase (isomerizing): Bmul_2977, Bmul_4486, Bmul_5170, Bmul_0480, Bmul_2503.
L-Glutamine => 5-Phosphoribosylamine. 5-Phosphoribosylamine + Diphosphate + L-Glutamate <=> L-Glutamine + 5-Phospho-alpha-D-ribose 1-diphosphate + H2O (R01072, EC 2.4.2.14). Catalysed by amidophosphoribosyltransferase: Bmul_4615.
(S)-1-Pyrroline-5-carboxylate <=> L-Glutamate. (S)-1-Pyrroline-5-carboxylate + NAD+ + 2 H2O <=> L-Glutamate + NADH + H+ (R00707, EC 1.2.1.88). Catalysed by RHH-type transcriptional regulator, proline utilization regulon repressor / proline dehydrogenase / delta 1-pyrroline-5-carboxylate dehydrogenase: Bmul_0114.
(S)-1-Pyrroline-5-carboxylate <=> L-Glutamate. (S)-1-Pyrroline-5-carboxylate + NADP+ + 2 H2O <=> L-Glutamate + NADPH + H+ (R00708, EC 1.2.1.88). Catalysed by RHH-type transcriptional regulator, proline utilization regulon repressor / proline dehydrogenase / delta 1-pyrroline-5-carboxylate dehydrogenase: Bmul_0114.
L-Alanine <=> Pyruvate. L-Alanine + 2-Oxoglutarate <=> Pyruvate + L-Glutamate (R00258, EC 2.6.1.2). Catalysed by alanine-synthesizing transaminase: Bmul_1418.
Pyruvate => L-Alanine. L-Alanine + NAD+ + H2O <=> Pyruvate + Ammonia + NADH + H+ (R00396, EC 1.4.1.1). Catalysed by alanine dehydrogenase: Bmul_4385.
L-Aspartate => Oxaloacetate. L-Aspartate + H2O + Oxygen <=> Oxaloacetate + Ammonia + Hydrogen peroxide (R00357, EC 1.4.3.16). Catalysed by L-aspartate oxidase: Bmul_0791.
L-Asparagine => L-Aspartate. L-Asparagine + H2O <=> L-Aspartate + Ammonia (R00485, EC 3.5.1.1). Catalysed by L-asparaginase: Bmul_1392; L-asparaginase / beta-aspartyl-peptidase: Bmul_4428.
L-Aspartate <=> L-Asparagine. ATP + L-Aspartate + L-Glutamine + H2O <=> AMP + Diphosphate + L-Asparagine + L-Glutamate (R00578, EC 6.3.5.4). Catalysed by asparagine synthase (glutamine-hydrolysing): Bmul_3751.
L-Aspartate => N6-(1,2-Dicarboxyethyl)-AMP. GTP + IMP + L-Aspartate <=> GDP + Orthophosphate + N6-(1,2-Dicarboxyethyl)-AMP (R01135, EC 6.3.4.4). Catalysed by adenylosuccinate synthase: Bmul_5326, Bmul_1473.
N6-(1,2-Dicarboxyethyl)-AMP => Fumarate. N6-(1,2-Dicarboxyethyl)-AMP <=> Fumarate + AMP (R01083, EC 4.3.2.2). Catalysed by adenylosuccinate lyase: Bmul_2717.
L-Aspartate => N-Carbamoyl-L-aspartate. Carbamoyl phosphate + L-Aspartate <=> Orthophosphate + N-Carbamoyl-L-aspartate (R01397, EC 2.1.3.2). Catalysed by aspartate carbamoyltransferase catalytic subunit: Bmul_3798, Bmul_2521.
L-Aspartate => N-(L-Arginino)succinate. ATP + L-Citrulline + L-Aspartate <=> AMP + Diphosphate + N-(L-Arginino)succinate (R01954, EC 6.3.4.5). Catalysed by argininosuccinate synthase: Bmul_5014.
N-(L-Arginino)succinate => Fumarate. N-(L-Arginino)succinate <=> Fumarate + L-Arginine (R01086, EC 4.3.2.1). Catalysed by argininosuccinate lyase: Bmul_0865.
